EMBL GEMs Shigella flexneri 2a str 301: Arginine and proline metabolism
Organism: Shigella flexneri 2a str 301
34 reactions and 34 genes.
The model file names no subsystems; reactions are grouped by the subsystem or pathway that their identifiers have in BiGG, VMH, KEGG or MetaCyc, so a group may be only a fragment of its pathway.

- N2-Acetyl-L-ornithine + H2O -> Acetate + Ornithine in the cytosol. Acetylornithine deacetylase (EC 3.5.1.16), encoded by NP_709757.2.
- Carbamoyl phosphate + Ornithine <-> L-Citrulline + H+ + Phosphate in the cytosol. Ornithine carbamoyltransferase (EC 2.1.3.3), encoded by NP_709947.1.
- L-Aspartate + ATP + L-Citrulline -> AMP + N(omega)-(L-Arginino)succinate + H+ + Diphosphate in the cytosol. Argininosuccinate synthase (EC 6.3.4.5), encoded by NP_708973.1 or NP_709760.1.
- N(omega)-(L-Arginino)succinate <-> L-Arginine + Fumarate in the cytosol. Argininosuccinate lyase (EC 4.3.2.1), encoded by NP_708973.1 or NP_709760.1.
- L-Arginine + H+ -> Agmatine + CO2 in the cytosol. Arginine decarboxylase (EC 4.1.1.19), encoded by NP_708705.1 or NP_709824.2.
- Agmatine + H2O -> Putrescine + Urea in the cytosol. Agmatinase (EC 3.5.3.11), encoded by NP_708701.1.
- 2-Oxoglutarate + Putrescine -> 4-Aminobutanal + L-Glutamate in the cytosol. Putrescine Transaminase (EC 2.6.1.82), encoded by NP_708880.4.
- 4-Aminobutanal + H2O + Nicotinamide adenine dinucleotide -> 4-Aminobutanoate + 2 H+ + Nicotinamide adenine dinucleotide - reduced in the cytosol. Aminobutyraldehyde dehydrogenase (EC 1.2.1.3), encoded by NP_707638.1.
- 4-Aminobutanoate + 2-Oxoglutarate -> L-Glutamate + Succinic semialdehyde in the cytosol. 4-aminobutyrate transaminase (EC 2.6.1.19), encoded by NP_707211.1 or NP_708475.1.
- Acetyl-CoA + L-Glutamate -> N-Acetyl-L-glutamate + Coenzyme A + H+ in the cytosol. N-acetylglutamate synthase (EC 2.3.1.1), encoded by NP_708609.2.
- N-Acetyl-L-glutamate + ATP -> N-Acetyl-L-glutamyl 5-phosphate + ADP in the cytosol. Acetylglutamate kinase (EC 2.7.2.8), encoded by NP_709759.2.
- N-Acetyl-L-glutamate 5-semialdehyde + Nicotinamide adenine dinucleotide phosphate + Phosphate <-> N-Acetyl-L-glutamyl 5-phosphate + H+ + Nicotinamide adenine dinucleotide phosphate - reduced in the cytosol. N-acetyl-g-glutamyl-phosphate reductase (EC 1.2.1.38), encoded by NP_709758.1.
- N2-Acetyl-L-ornithine + 2-Oxoglutarate <-> N-Acetyl-L-glutamate 5-semialdehyde + L-Glutamate in the cytosol. Acetylornithine transaminase (EC 2.6.1.11), encoded by NP_709134.1.
- N-Acetyl-L-glutamate 5-semialdehyde + H2O -> Acetate + L-Glutamate 5-semialdehyde in the cytosol. N-acetylornithine deacetylase, encoded by NP_709757.2.
- L-Glutamate 5-semialdehyde -> 1-Pyrroline-5-carboxylate + H+ + H2O in the cytosol. L-glutamate 5-semialdehyde dehydratase (spontaneous), spontaneous (no gene).
- 1-Pyrroline-5-carboxylate + 2 H+ + Nicotinamide adenine dinucleotide phosphate - reduced -> Nicotinamide adenine dinucleotide phosphate + L-Proline in the cytosol. Pyrroline-5-carboxylate reductase (EC 1.5.1.2), encoded by NP_706274.1.
- ATP + L-Glutamate -> ADP + L-Glutamate 5-phosphate in the cytosol. Glutamate 5-kinase (EC 2.7.2.11), encoded by NP_706244.2.
- L-Glutamate 5-phosphate + H+ + Nicotinamide adenine dinucleotide phosphate - reduced -> L-Glutamate 5-semialdehyde + Nicotinamide adenine dinucleotide phosphate + Phosphate in the cytosol. Glutamate-5-semialdehyde dehydrogenase (EC 1.2.1.41), encoded by NP_706245.1.
- H+ + Nicotinamide adenine dinucleotide - reduced + Succinic semialdehyde <-> Gamma-hydroxybutyrate + Nicotinamide adenine dinucleotide in the cytosol. Gamma-hydroxybutyrate dehydrogenase (NADH) (EC 1.1.1.61), encoded by NP_709682.1.
- S-Adenosylmethioninamine + Putrescine -> 5-Methylthioadenosine + H+ + Spermidine in the cytosol. Spermidine synthase (EC 2.5.1.16), encoded by NP_706074.1.
- 5-Methylthioadenosine + H2O -> 5-Methylthio-D-ribose + Adenine in the cytosol. Methylthioadenosine nucleosidase (EC 3.2.2.9), encoded by NP_706107.1.
- ATP + Reduced glutathione + Spermidine -> ADP + Glutathionylspermidine + H+ + Phosphate in the cytosol. Glutathionylspermidine synthetase (EC 6.3.1.8, 6.3.1.9), encoded by NP_708806.2 or NP_708849.1.
- Glutathionylspermidine + H2O -> Reduced glutathione + Spermidine in the cytosol. Glutathionylspermidine amidase (EC 3.5.1.-, 3.5.1.78), encoded by NP_708806.2 or NP_708849.1.
- L-Arginine + Succinyl-CoA -> Coenzyme A + H+ + N2-Succinyl-L-arginine in the cytosol. Arginine succinyltransferase (EC 2.3.1.109), encoded by NP_707365.2.
- 2 H+ + 2 H2O + N2-Succinyl-L-arginine -> CO2 + 2 Ammonium + N2-Succinyl-L-ornithine in the cytosol. Succinylarginine dihydrolase (EC 3.5.3.23), no gene assigned.
- 2-Oxoglutarate + N2-Succinyl-L-ornithine -> L-Glutamate + N2-Succinyl-L-glutamate 5-semialdehyde in the cytosol. Succinylornithine transaminase (EC 2.6.1.81), no gene assigned.
- H2O + Nicotinamide adenine dinucleotide + N2-Succinyl-L-glutamate 5-semialdehyde -> 2 H+ + Nicotinamide adenine dinucleotide - reduced + N2-Succinyl-L-glutamate in the cytosol. Succinylglutamic semialdehyde dehydrogenase (EC 1.2.1.71), encoded by NP_707366.3.
- H2O + N2-Succinyl-L-glutamate -> L-Glutamate + Succinate in the cytosol. Succinylglutamate desuccinylase (EC 3.5.1.96), encoded by NP_707367.1.
- H+ + Ornithine -> CO2 + Putrescine in the cytosol. Ornithine Decarboxylase (EC 4.1.1.17), encoded by NP_708736.2.
- 2-Oxoglutarate + Ornithine -> L-Glutamate + L-Glutamate 5-semialdehyde in the cytosol. Ornithine transaminase (EC 2.6.1.13), encoded by NP_708880.4.
- S-Adenosyl-L-methionine + H+ -> S-Adenosylmethioninamine + CO2 in the cytosol. Adenosylmethionine decarboxylase (EC 4.1.1.50), encoded by NP_706073.1.
- H2O + L-Prolinylglycine -> Glycine + L-Proline in the cytosol. Aminopeptidase (pro-gly), encoded by NP_706237.1 or NP_706851.1 or NP_708362.1 or NP_709941.1.
- L-Arginine + H+ -> Agmatine + CO2 in the periplasm. Arginine decarboxylase (EC 4.1.1.19), encoded by NP_708705.1.
- 2 ATP + L-Glutamine + H2O + Bicarbonate -> 2 ADP + Carbamoyl phosphate + L-Glutamate + 2 H+ + Phosphate in the cytosol. Carbamoyl-phosphate synthase (glutamine-hydrolysing) (EC 6.3.5.5), encoded by NP_705988.2 or NP_705989.1 or (NP_705988.2 and NP_705989.1).